Nicotinate and nicotinamide metabolism in Listeria monocytogenes EGD-e
Subsystem of KBase model GCF_000196035.1, a genome-scale metabolic model of Listeria monocytogenes EGD-e. It holds 12 reactions and 11 genes.
The model file names no subsystems; reactions are grouped by the subsystem or pathway that their identifiers have in BiGG, VMH, KEGG or MetaCyc, so a group may be only a fragment of its pathway.

1. Nicotinamide ribonucleotide phosphohydrolase, EC 3.1.3.5
   H2O + Nicotinamide ribonucleotide -> Phosphate + N-Ribosylnicotinamide  (cytosol)
   Genes: lmo0130

2. N-Ribosylnicotinamide:orthophosphate ribosyltransferase, EC 2.4.2.1
   Phosphate + N-Ribosylnicotinamide <-> H+ + Nicotinamide + Ribose 1-phosphate  (cytosol)
   Genes: (pnp [lmo1953] and deoD [lmo1856]) or pnp [lmo1953]

3. Nicotinamide amidohydrolase, EC 3.5.1.19, 3.5.1.4
   H2O + Nicotinamide -> NH3 + Niacin  (cytosol)
   Genes: lmo2571

4. Nicotinate D-ribonucleoside:orthophosphate ribosyltransferase, EC 2.4.2.1
   Phosphate + Nicotinate D-ribonucleoside <-> H+ + Niacin + Ribose 1-phosphate  (cytosol)
   Genes: pnp [lmo1953] and deoD [lmo1856]

5. Nicotinate D-ribonucleotide:diphosphate phosphoribosyltransferase, EC 2.4.2.11
   PPi + Nicotinate ribonucleotide <-> PRPP + Niacin  (cytosol)
   Genes: lmo1092

6. Nicotinate-nucleotide:pyrophosphate phosphoribosyltransferase (carboxylating), EC 2.4.2.19
   H+ + PRPP + Quinolinate -> CO2 + PPi + Nicotinate ribonucleotide  (cytosol)
   Genes: nadC [lmo2024]

7. Nicotinate D-ribonucleotide phosphohydrolase, EC 3.1.3.5
   H2O + Nicotinate ribonucleotide -> Phosphate + Nicotinate D-ribonucleoside  (cytosol)
   Genes: lmo0130

8. ATP:nicotinamide-nucleotide adenylyltransferase, EC 2.7.7.1, 2.7.7.18
   ATP + Nicotinate ribonucleotide <-> PPi + Deamido-NAD  (cytosol)
   Genes: nadD [lmo1488]

9. deamido-NAD+:ammonia ligase (AMP-forming), EC 6.3.1.5, 6.3.5.1
   ATP + NH3 + Deamido-NAD -> NAD + PPi + AMP + 2 H+  (cytosol)
   Genes: nadE [lmo1093]

10. ATP:NAD+ 2'-phosphotransferase, EC 2.7.1.23
   ATP + NAD <-> NADP + ADP + H+  (cytosol)
   Genes: ppnK [lmo0968]

11. L-aspartate:oxygen oxidoreductase, EC 1.4.3.16
   O2 + L-Aspartate -> H2O2 + H+ + Iminoaspartate  (cytosol)
   Genes: nadB [lmo2023]

12. glycerone phosphate:iminosuccinate alkyltransferase (cyclizing), EC 2.5.1.72
   Glycerone-phosphate + Iminoaspartate -> 2 H2O + Phosphate + Quinolinate  (cytosol)
   Genes: nadA [lmo2025]

Genes: nadA, lmo0130, nadC, lmo2571, nadD, pnp, deoD, lmo1092, ppnK, nadB, nadE